One subsystem of P2_D9 (Mvgnu/glyclact), a genome-scale metabolic model of an organism or community that the file does not name: 11 reactions and 11 genes.
The model file names no subsystems; reactions are grouped by the subsystem or pathway that their identifiers have in BiGG, VMH, KEGG or MetaCyc, so a group may be only a fragment of its pathway.

1. Acetate kinase, EC 2.7.2.1, 2.7.2.15
   Acetate + ATP ⇌ Acetyl phosphate + ADP  (cytosol)
   Genes: EIOIGFPH_01701
   Rhea 11352, 11353; KEGG R00315; MetaNetX MNXR95269

2. Phosphotransacetylase, EC 2.3.1.8
   Acetyl-CoA + Phosphate ⇌ Acetyl phosphate + CoA  (cytosol)
   Genes: EIOIGFPH_01284
   Rhea 19521, 19522; KEGG R00230; MetaNetX MNXR103319

3. 2-alpha-Hydroxyethylthiamine diphosphate lipoamide
   Hydroxy ethyl Thiamin diphosphate + Lipoamide ⇌ S-Acetyldihydrolipoamide + Thiamine diphosphate  (cytosol)
   Genes: EIOIGFPH_04620

4. Acetyl-CoA synthetase, EC 6.2.1.1
   Acetate + ATP + CoA → Acetyl-CoA + AMP + Diphosphate  (cytosol)
   Genes: EIOIGFPH_01431
   Rhea 23176, 23177; KEGG R00235; MetaNetX MNXR95413

5. Acetaldehyde dehydrogenase (acetylating), EC 1.2.1.10
   Acetaldehyde + CoA + NAD+ ⇌ Acetyl-CoA + H+ + NADH  (cytosol)
   Genes: EIOIGFPH_02031
   Rhea 23288, 23289; KEGG R00228; MetaNetX MNXR95210

6. D-lactate dehydrogenase, EC 1.1.1.28
   D-Lactate + NAD+ ⇌ H+ + NADH + Pyruvate  (cytosol)
   Rhea 16369, 16370; KEGG R00704; MetaNetX MNXR101037

7. D3AIBT
   D-3-Amino-isobutanoate + Pyruvate ⇌ 2-Methyl-3-oxopropanoate + L-Alanine  (cytosol)

8. Pyruvate formate lyase, EC 2.3.1.54
   CoA + Pyruvate → Acetyl-CoA + Formate  (cytosol)
   Genes: EIOIGFPH_02319 or (EIOIGFPH_02319 and EIOIGFPH_02320)
   Rhea 11844, 11845; KEGG R00212; MetaNetX MNXR102514

9. Sodium transport out via ABC system, EC 3.6.3.15, 3.6.3.7
   ATP [cytosol] + H2O [cytosol] + Sodium [cytosol] → ADP [cytosol] + H+ [cytosol] + Sodium [extracellular space] + Phosphate [cytosol]
   Genes: EIOIGFPH_02840 and EIOIGFPH_02841
   Rhea 14633, 14634; MetaNetX MNXR101802

10. Alcohol dehydrogenase  reverse rxn  acetaldehyde   ethanol, EC 1.1.1.1, 1.1.1.71
   Acetaldehyde + H+ + NADH ⇌ Ethanol + NAD+  (cytosol)
   Genes: EIOIGFPH_04117
   Rhea 25290, 25291; KEGG R00754; MetaNetX MNXR95725

11. Alcohol dehydrogenase (ethanol), EC 1.1.1.1, 1.1.1.71
   Ethanol + NAD+ ⇌ Acetaldehyde + H+ + NADH  (cytosol)
   Genes: EIOIGFPH_00491
   Rhea 25290, 25291; KEGG R00754; MetaNetX MNXR95725

Subsystem: Pyruvate metabolism